output_pathwaytools_sf301 (PaulineGHG/aucomana), a genome-scale metabolic model of an organism or community that the file does not name: subsystems with one or two reactions (part 5 of 5)

1. RXN-20456
   NADPH + H2O -> (R)-NADPHX  (cytosol)
2. RXN-20457
   NADPH + H2O -> (S)-NADPHX  (cytosol)
Subsystem: NADPH repair (prokaryotes)

1. RXN-20456
   NADPH + H2O -> (R)-NADPHX  (cytosol)
2. RXN-20457
   NADPH + H2O -> (S)-NADPHX  (cytosol)
Subsystem: NADPH repair (eukaryotes)

1. malonyl-CoA-[acyl-carrier-protein] transacylase
   malonyl-CoA + a holo [BryU acyl-carrier protein] -> CoA + a malonyl-[BryU acyl-carrier protein]  (cytosol)
   Genes: SF1096
2. malonyl-CoA-[acyl-carrier-protein] transacylase
   malonyl-CoA + a holo [BryP acyl-carrier protein] -> CoA + a malonyl-[BryP acyl-carrier protein]  (cytosol)
   Genes: SF1096
Subsystem: bryostatin biosynthesis

1. malonyl-CoA-[acyl-carrier-protein] transacylase
   malonyl-CoA + a holo [PedD acyl-carrier protein] -> CoA + a malonyl-[PedD acyl-carrier protein]  (cytosol)
   Genes: SF1096
2. malonyl-CoA-[acyl-carrier-protein] transacylase
   malonyl-CoA + a holo [PedN acyl-carrier protein] -> CoA + a malonyl[PedN acyl-carrier protein]  (cytosol)
   Genes: SF1096
Subsystem: pederin biosynthesis

1. glycerophosphodiester phosphodiesterase
   sn-glycero-3-phospho-N-(arachidonoyl)ethanolamine + H2O -> anandamide + sn-glycerol 3-phosphate + H+  (cytosol)
   Genes: (SF2321) or (SF3466)
Subsystem: anandamide biosynthesis I

1. UDP-3-O-acyl N-acetylglucosamine deacetylase
   UDP-3-O-[(3R)-3-hydroxydecanoyl]-N-acetyl-α-D-glucosamine + H2O -> UDP-3-O-(3-hydroxydecanoyl)-α-D-glucosamine + acetate  (cytosol)
   Genes: SF0093
2. UDP-3-O-(3-hydroxymyristoyl)-glucosamine N-acyltransferase
   a (3R)-3-hydroxydodecanoyl-[acp] + UDP-3-O-(3-hydroxydecanoyl)-α-D-glucosamine -> UDP-2-N-[(3R)-3-hydroxydodecanoyl]-3-O-[(3R)-3-hydroxydecanoyl]-α-D-glucosamine + a soluble [acyl-carrier protein] + H+  (cytosol)
   Genes: SF0169
Subsystem: lipid IVA biosynthesis (P. putida)

1. RXN-21019
   arsenous acid + 3 glutathione -> arsenic triglutathione + 3 H2O  (cytosol)
Subsystem: arsenite methylation (bacterial)

1. RXN-21019
   arsenous acid + 3 glutathione -> arsenic triglutathione + 3 H2O  (cytosol)
Subsystem: arsenic detoxification (mammals)

1. putative pectinesterase
   a methyl-esterified homogalacturonan + H2O -> a homogalacturonan + methanol + H+  (cytosol)
   Genes: SF0893
Subsystem: pectin degradation I

1. 2-acyl-glycerophospho-ethanolamine acyltransferase; acyl-acyl-carrier protein synthetase
   decanoate + a soluble [acyl-carrier protein] + ATP -> a decanoyl-[acyl-carrier protein] + AMP + diphosphate  (cytosol)
   Genes: SF2846
Subsystem: 9-decynoate biosynthesis

1. possible subunit of heme lyase
   an apo-[c-type cytochrome] with reduced L-cysteine residues + a CcmH protein with an internal disulfide bridge -> an apo-[c-type cytochrome]--CcmH disulfide  (cytosol)
   Genes: SF2278
Subsystem: cytochrome c biogenesis (system I type)

1. 3-deoxy-D-manno-octulosonic-acid transferase (KDO transferase)
   CMP-3-deoxy-β-D-manno-octulosonate + lipid IVA (P. gingivalis) -> α-Kdo-(2→6)-lipid IVA (P. gingivalis) + CMP + H+  (cytosol)
   Genes: SF3672
Subsystem: Kdo transfer to lipid IVA (P. gingivalis)

1. S-(hydroxymethyl)glutathione synthase
   formaldehyde + glutathione -> S-(hydroxymethyl)glutathione  (cytosol)
Subsystem: formaldehyde oxidation II (glutathione-dependent)

1. RXN-7282
   2-oxopent-4-enoate <-> (2Z)-2-hydroxypenta-2,4-dienoate  (cytosol)
Subsystem: fluorene degradation I

1. RXN-7282
   2-oxopent-4-enoate <-> (2Z)-2-hydroxypenta-2,4-dienoate  (cytosol)
Subsystem: carbazole degradation

1. cyclopropane fatty acyl phospholipid synthase
   S-adenosyl-L-methionine + a [phospholipid]-oleate -> a [phospholipid]-dihydrosterculate + S-adenosyl-L-homocysteine + H+  (cytosol)
   Genes: SF1689
Subsystem: sterculate biosynthesis

1. L-lactate dehydrogenase
   3-(imidazol-5-yl)lactate + NAD+ <-> 3-(imidazol-5-yl)pyruvate + NADH + H+  (cytosol)
   Genes: SF3644
Subsystem: L-histidine degradation V

1. 1,4-alpha-glucan branching enzyme
   a glucosylated glycogenin -> a glycogen  (cytosol)
   Genes: SF3455
Subsystem: glycogen biosynthesis II (from UDP-D-Glucose)

1. lipoamide dehydrogenase (NADH)
   an [apo BCAA dehydrogenase E2 protein] N6-dihydrolipoyl-L-lysine + NAD+ <-> a [BCAA dehydrogenase E2 protein] N6-lipoyl-L-lysine + NADH + H+  (cytosol)
   Genes: SF0113
Subsystem: 2-oxoisovalerate decarboxylation to isobutanoyl-CoA

1. molybdopterin biosynthesis protein A
   S-adenosyl-L-methionine + GTP + a reduced unknown two electron carrier -> L-methionine + 5'-deoxyadenosine + an oxidized unknown electron carrier + H+ + (8S)-3',8-cyclo-7,8-dihydroguanosine 5'-triphosphate  (cytosol)
   Genes: SF0731
Subsystem: molybdopterin biosynthesis

1. 4-hydroxyphenylacetate 3-monooxygenase large chain
   (4-hydroxyphenyl)acetate + dioxygen + FADH2 -> H+ + (3,4-dihydroxyphenyl)acetate + H2O + FAD  (cytosol)
   Genes: SF4374
Subsystem: aromatic biogenic amine degradation (bacteria)

1. uroporphyrinogen III methylase
   S-adenosyl-L-methionine + uroporphyrinogen-III -> H+ + S-adenosyl-L-homocysteine + precorrin-1  (cytosol)
   Genes: (SF3387) or (SF3875)
2. uroporphyrinogen III methylase
   S-adenosyl-L-methionine + precorrin-1 -> S-adenosyl-L-homocysteine + precorrin-2  (cytosol)
   Genes: (SF3387) or (SF3875)
Subsystem: siroheme biosynthesis

1. uroporphyrinogen III methylase
   S-adenosyl-L-methionine + uroporphyrinogen-III -> H+ + S-adenosyl-L-homocysteine + precorrin-1  (cytosol)
   Genes: (SF3387) or (SF3875)
2. uroporphyrinogen III methylase
   S-adenosyl-L-methionine + precorrin-1 -> S-adenosyl-L-homocysteine + precorrin-2  (cytosol)
   Genes: (SF3387) or (SF3875)
Subsystem: cob(II)yrinate a,c-diamide biosynthesis II (late cobalt incorporation)

1. uroporphyrinogen III methylase
   S-adenosyl-L-methionine + uroporphyrinogen-III -> H+ + S-adenosyl-L-homocysteine + precorrin-1  (cytosol)
   Genes: (SF3387) or (SF3875)
2. uroporphyrinogen III methylase
   S-adenosyl-L-methionine + precorrin-1 -> S-adenosyl-L-homocysteine + precorrin-2  (cytosol)
   Genes: (SF3387) or (SF3875)
Subsystem: factor 430 biosynthesis

1. uroporphyrinogen III methylase
   S-adenosyl-L-methionine + uroporphyrinogen-III -> H+ + S-adenosyl-L-homocysteine + precorrin-1  (cytosol)
   Genes: (SF3387) or (SF3875)
2. uroporphyrinogen III methylase
   S-adenosyl-L-methionine + precorrin-1 -> S-adenosyl-L-homocysteine + precorrin-2  (cytosol)
   Genes: (SF3387) or (SF3875)
Subsystem: cob(II)yrinate a,c-diamide biosynthesis I (early cobalt insertion)

1. alkaline phosphatase isozyme conversion, aminopeptidase
   ethylphosphate + H2O -> phosphate + ethanol  (cytosol)
   Genes: (SF2776) or (SF0230)
Subsystem: diethylphosphate degradation

1. putative aldose reductase
   L-arabinitol + NADP+ <-> L-Arabinose + NADPH + H+  (cytosol)
   Genes: SF0192
Subsystem: L-arabinose degradation II

1. 2-Aminoacrylate aminohydrolase
   2-aminoprop-2-enoate + H2O -> pyruvate + ammonium  (cytosol)
Subsystem: methiin metabolism

1. 2-Aminoacrylate aminohydrolase
   2-aminoprop-2-enoate + H2O -> pyruvate + ammonium  (cytosol)
Subsystem: propanethial S-oxide biosynthesis

1. 2-Aminoacrylate aminohydrolase
   2-aminoprop-2-enoate + H2O -> pyruvate + ammonium  (cytosol)
Subsystem: (Z)-phenylmethanethial S-oxide biosynthesis

1. 2-Aminoacrylate aminohydrolase
   2-aminoprop-2-enoate + H2O -> pyruvate + ammonium  (cytosol)
Subsystem: alliin metabolism

1. 2-Aminoacrylate aminohydrolase
   2-aminoprop-2-enoate + H2O -> pyruvate + ammonium  (cytosol)
Subsystem: ethiin metabolism

1. ferredoxin-type protein
   γ-glutamyl-isopropylamide + dioxygen + NAD(P)H + H+ -> N-(γ-L-glutamyl)-L-alaninol + H2O + NAD(P)+  (cytosol)
   Genes: (SF2292) or (SF2288) or (SF0041) or (SF2289)
Subsystem: isopropylamine degradation

1. UDP-N-acetylglucosamine:N-acetylmuramyl- (pentapeptide) pyrophosphoryl-undecaprenol N-acetylglucosamine transferase
   undecaprenyl-diphospho-N-acetylmuramoyl-L-alanyl-γ-D-glutamyl-L-lysyl- D-alanyl-D-alanine + UDP-N-acetyl-α-D-glucosamine -> H+ + ditrans,octacis-undecaprenyldiphospho-N-acetyl-(N-acetyl-β-D-glucosaminyl)muramoyl-L-alanyl-γ-D-glutamyl-L-lysyl-D-alanyl-D-alanine + UDP  (cytosol)
   Genes: SF0087
Subsystem: peptidoglycan biosynthesis IV (Enterococcus faecium)

1. UDP-N-acetylglucosamine:N-acetylmuramyl- (pentapeptide) pyrophosphoryl-undecaprenol N-acetylglucosamine transferase
   undecaprenyl-diphospho-N-acetylmuramoyl-L-alanyl-γ-D-glutamyl-L-lysyl- D-alanyl-D-alanine + UDP-N-acetyl-α-D-glucosamine -> H+ + ditrans,octacis-undecaprenyldiphospho-N-acetyl-(N-acetyl-β-D-glucosaminyl)muramoyl-L-alanyl-γ-D-glutamyl-L-lysyl-D-alanyl-D-alanine + UDP  (cytosol)
   Genes: SF0087
Subsystem: peptidoglycan biosynthesis II (staphylococci)

1. octaprenyl diphosphate synthase
   (2E,6E)-farnesyl diphosphate + 5 isopentenyl diphosphate -> all-trans-octaprenyl diphosphate + 5 diphosphate  (cytosol)
   Genes: SF3227
Subsystem: octaprenyl diphosphate biosynthesis

1. component C of the 4HPA-hydroxylase
   FMN + NADH + 2 H+ -> FMNH2 + NAD+  (cytosol)
   Genes: SF4373
Subsystem: dibenzothiophene desulfurization

1. component C of the 4HPA-hydroxylase
   FMN + NADH + 2 H+ -> FMNH2 + NAD+  (cytosol)
   Genes: SF4373
Subsystem: bacterial bioluminescence

1. 3-oxo-hexanoyl-[acyl-carrier protein] synthase
   a butanoyl-[acp] + a malonyl-[acp] + H+ -> a 3-oxohexanoyl-[acp] + CO2 + a soluble [acyl-carrier protein]  (cytosol)
   Genes: SF1099
2. 3-oxo-octanoyl-[acyl-carrier protein] synthase
   a hexanoyl-[acp] + a malonyl-[acp] + H+ -> a 3-oxooctanoyl-[acp] + CO2 + a soluble [acyl-carrier protein]  (cytosol)
   Genes: SF1099
Subsystem: octanoyl-[acyl-carrier protein] biosynthesis (mitochondria, yeast)

1. acyl-CoA synthetase, long-chain-fatty-acid--CoA ligase
   palmitate + CoA + ATP -> palmitoyl-CoA + diphosphate + AMP  (cytosol)
   Genes: SF1423
Subsystem: sphingosine and sphingosine-1-phosphate metabolism

1. acyl-CoA synthetase, long-chain-fatty-acid--CoA ligase
   palmitate + CoA + ATP -> palmitoyl-CoA + diphosphate + AMP  (cytosol)
   Genes: SF1423
Subsystem: ceramide and sphingolipid recycling and degradation (yeast)

1. acyl-CoA synthetase, long-chain-fatty-acid--CoA ligase
   palmitate + CoA + ATP -> palmitoyl-CoA + diphosphate + AMP  (cytosol)
   Genes: SF1423
Subsystem: stearate biosynthesis I (animals and fungi)

1. acyl-CoA synthetase, long-chain-fatty-acid--CoA ligase
   oleate + CoA + ATP -> oleoyl-CoA + AMP + diphosphate  (cytosol)
   Genes: SF1423
Subsystem: linoleate biosynthesis II (animals)

1. acyl-CoA synthetase, long-chain-fatty-acid--CoA ligase
   oleate + CoA + ATP -> oleoyl-CoA + AMP + diphosphate  (cytosol)
   Genes: SF1423
Subsystem: oleate biosynthesis I (plants)

1. arsenate reductase
   arsenate + glutathione + a glutaredoxin dithiol + 2 H+ -> arsenous acid + a [glutaredoxin]-glutathione disulfide + H2O  (cytosol)
   Genes: SF3536
Subsystem: arsenate detoxification III

1. arsenate reductase
   arsenate + glutathione + a glutaredoxin dithiol + 2 H+ -> arsenous acid + a [glutaredoxin]-glutathione disulfide + H2O  (cytosol)
   Genes: SF3536
Subsystem: arsenic detoxification (plants)

1. probable S-adenosylmethionine:tRNA ribosyltransferase-isomerase
   S-adenosyl-L-methionine + a 7-aminomethyl-7-deazaguanosine34 in tRNA -> an epoxyqueuosine34 in tRNA + adenine + L-methionine + H+  (cytosol)
   Genes: SF0342
Subsystem: queuosine biosynthesis

1. probable S-adenosylmethionine:tRNA ribosyltransferase-isomerase
   S-adenosyl-L-methionine + a 7-aminomethyl-7-deazaguanosine34 in tRNA -> an epoxyqueuosine34 in tRNA + adenine + L-methionine + H+  (cytosol)
   Genes: SF0342
Subsystem: queuosine biosynthesis III (queuosine salvage)

1. tryptophan synthase, alpha protein
   (1S,2R)-1-C-(indol-3-yl)glycerol 3-phosphate <-> indole + D-glyceraldehyde 3-phosphate  (cytosol)
   Genes: (SF1264) or (SF1263)
Subsystem: DIBOA-glucoside biosynthesis

1. molybdopterin-guanine dinucleotide biosynthesis protein B
   MoO2-molybdopterin cofactor + GTP + H+ -> guanylyl molybdenum cofactor + diphosphate  (cytosol)
   Genes: (SF3928) or (SF3927)
Subsystem: guanylyl molybdenum cofactor biosynthesis

1. taurine dioxygenase
   taurine + 2-oxoglutarate + dioxygen -> H+ + sulfite + 2-aminoacetaldehyde + succinate + CO2  (cytosol)
   Genes: SF0250
Subsystem: taurine degradation IV

1. large subunit of hydrogenase 3 (part of FHL complex)
   formate + an oxidized hydrogenase 3 -> CO2 + a reduced hydrogenase 3  (cytosol)
   Genes: (SF2739) or (SF2741) or (SF2740) or (SF2738)
Subsystem: methanol oxidation to carbon dioxide

1. probable Ni/Fe-hydrogenase 1 b-type cytochrome subunit
   H2 + an oxidized unknown electron carrier <-> a reduced unknown two electron carrier  (cytosol)
   Genes: SF0975
Subsystem: hydrogen oxidation I (aerobic)

1. phosphoheptose isomerase
   D-sedoheptulose 7-phosphate -> D-glycero-D-manno-heptose 7-phosphate  (cytosol)
   Genes: SF0272
Subsystem: GDP-D-glycero-alpha-D-manno-heptose biosynthesis

1. acetyl CoA carboxylase, carboxytransferase component, beta subunit
   acetyl-CoA + a [carboxyl-carrier protein dimer]-N6-carboxybiotinyl-L-lysine -> malonyl-CoA + a [biotin carboxyl-carrier-protein dimer]-N6-biotinyl-L-lysine  (cytosol)
   Genes: (SF0175) or (SF2392)
Subsystem: candicidin biosynthesis

1. purine-nucleoside phosphorylase
   guanosine + phosphate <-> guanine + α-D-ribose-1-phosphate  (cytosol)
   Genes: SF4416
Subsystem: guanosine nucleotides degradation III

1. cyanase
   carbamate + 2 H+ -> CO2 + ammonium  (cytosol)
Subsystem: urea degradation I

1. cyanase
   carbamate + 2 H+ -> CO2 + ammonium  (cytosol)
Subsystem: uracil degradation III

1. cyanase
   carbamate + 2 H+ -> CO2 + ammonium  (cytosol)
Subsystem: cyanate degradation

1. cyanase
   carbamate + 2 H+ -> CO2 + ammonium  (cytosol)
Subsystem: cyanuric acid degradation I

1. cyanase
   carbamate + 2 H+ -> CO2 + ammonium  (cytosol)
Subsystem: cyanuric acid degradation II

1. hydrogen:menaquinone oxidoreductase
   a menaquinone [cytosol] + 2 H+ [cytosol] + H2 [extracellular] <-> a menaquinol [cytosol] + 2 H+ [extracellular]
   Genes: (SF0975) or (SF3042) or (SF3043) or (SF3041)
Subsystem: hydrogen to trimethylamine N-oxide electron transfer

1. sn-glycerol 3-phosphate:ubiquinone oxidoreductase
   a ubiquinone + sn-glycerol 3-phosphate -> an ubiquinol + glycerone phosphate  (cytosol)
   Genes: (SF2323) or (SF2324) or (SF3448) or (SF2325)
Subsystem: glycerol-3-phosphate to cytochrome bo oxidase electron transfer

1. probable third cytochrome oxidase
   2 an ubiquinol [cytosol] + dioxygen [cytosol] + 4 H+ [cytosol] -> 2 a ubiquinone [cytosol] + 4 H+ [extracellular] + 2 H2O [cytosol]
   Genes: (SF0980) or (SF0981) or (SF0564) or (SF0563)
Subsystem: NADH to cytochrome bd oxidase electron transfer II

1. probable third cytochrome oxidase
   2 an ubiquinol [cytosol] + dioxygen [cytosol] + 4 H+ [cytosol] -> 2 a ubiquinone [cytosol] + 4 H+ [extracellular] + 2 H2O [cytosol]
   Genes: (SF0980) or (SF0981) or (SF0564) or (SF0563)
2. succinate dehydrogenase, iron sulfur protein
   a ubiquinone + succinate -> an ubiquinol + fumarate  (cytosol)
   Genes: (SF0576) or (SF0573) or (SF0574)
Subsystem: succinate to cytochrome bd oxidase electron transfer

1. acyl-CoA thioesterase II
   (3E,5Z)-tetradeca-3,5-dienoyl-CoA + H2O -> H+ + (3E,5Z)-tetradecadienoate + CoA  (cytosol)
   Genes: SF0397
Subsystem: oleate beta-oxidation (thioesterase-dependent, yeast)

1. delta(2)-isopentenylpyrophosphate tRNA-adenosine transferase
   an adenosine37 in tRNA + prenyl diphosphate -> N6-(3-methylbut-2-en-1-yl)-adenosine37 in tRNA + diphosphate  (cytosol)
   Genes: SF4326
Subsystem: cis-zeatin biosynthesis

1. nitrite reductase (NAD(P)H)
   nitrite + 3 NAD(P)H + 5 H+ -> ammonium + 3 NAD(P)+ + 2 H2O  (cytosol)
   Genes: (SF3384) or (SF3385)
Subsystem: nitrate reduction V (assimilatory)

1. nitrite reductase (NAD(P)H)
   nitrite + 3 NAD(P)H + 5 H+ -> ammonium + 3 NAD(P)+ + 2 H2O  (cytosol)
   Genes: (SF3384) or (SF3385)
Subsystem: alkylnitronates degradation

1. 6-phospho-beta-glucosidase A
   N-monoacetylchitobiose 6'-phosphate + H2O -> N-acetyl-D-glucosamine 6-phosphate + D-glucosamine  (cytosol)
   Genes: SF2887
Subsystem: chitobiose degradation

1. succinate dehydrogenase, flavoprotein subunit
   succinate [extracellular] + a plastoquinone [cytosol] -> fumarate [extracellular] + a plastoquinol [cytosol]
   Genes: SF0574
Subsystem: succinate to plastoquinol oxidase

1. succinate dehydrogenase, flavoprotein subunit
   succinate [extracellular] + a plastoquinone [cytosol] -> fumarate [extracellular] + a plastoquinol [cytosol]
   Genes: SF0574
Subsystem: succinate to chytochrome c oxidase via cytochrome c6

1. succinate dehydrogenase, flavoprotein subunit
   succinate [extracellular] + a plastoquinone [cytosol] -> fumarate [extracellular] + a plastoquinol [cytosol]
   Genes: SF0574
Subsystem: succinate to cytochrome c oxidase via plastocyanin

1. dethiobiotin synthetase
   (7R,8S)-8-amino-7-(carboxyamino)nonanoate + ATP -> dethiobiotin + phosphate + ADP + H+  (cytosol)
   Genes: SF0728
Subsystem: biotin biosynthesis from 8-amino-7-oxononanoate III

1. UDP-3-O-acyl N-acetylglucosamine deacetylase
   UDP-2-acetamido-2,3-dideoxy-3-{[(3R)-3-hydroxyhexadecanoyl]amino}-α-D-glucopyranose + H2O -> UDP-3-N-[(3R)-3-hydroxyhexanoyl]-α-3-amino-3-deoxy-D-glucosamine + acetate  (cytosol)
   Genes: SF0093
2. UDP-3-O-(3-hydroxymyristoyl)-glucosamine N-acyltransferase
   a (3R)-3-hydroxydodecanoyl-[acp] + UDP-3-N-[(3R)-3-hydroxyhexanoyl]-α-3-amino-3-deoxy-D-glucosamine -> UDP-2-N-[(3R)-3-hydroxydodecanoyl]-3-N-[(3R)-3-hydroxyhexanoyl]-α-3-amino-3-deoxy-D-glucosamine + a soluble [acyl-carrier protein] + H+  (cytosol)
   Genes: SF0169
Subsystem: lipid IVA biosynthesis (2,3-diamino-2,3-dideoxy-D-glucopyranose-containing)

1. phytol dehydrogenase
   phytol + NAD+ -> phytenal + NADH + H+  (cytosol)
   Genes: SF1747
Subsystem: phytol degradation

1. putative amidase
   (indol-3-yl)acetamide + H2O -> (indol-3-yl)acetate + ammonium  (cytosol)
   Genes: (SF4339) or (SF0269) or (SF3078) or (SF2828) or (SF0655) or (SF3035) or (SF0922)
Subsystem: indole-3-acetate biosynthesis III (bacteria)

1. putative amidase
   (indol-3-yl)acetamide + H2O -> (indol-3-yl)acetate + ammonium  (cytosol)
   Genes: (SF4339) or (SF0269) or (SF3078) or (SF2828) or (SF0655) or (SF3035) or (SF0922)
Subsystem: indole-3-acetate biosynthesis IV (bacteria)

1. putative amidase
   (indol-3-yl)acetamide + H2O -> (indol-3-yl)acetate + ammonium  (cytosol)
   Genes: (SF4339) or (SF0269) or (SF3078) or (SF2828) or (SF0655) or (SF3035) or (SF0922)
2. aspartate aminotransferase
   L-tryptophan + 2-oxoglutarate <-> (indol-3-yl)pyruvate + L-glutamate  (cytosol)
   Genes: SF0925
Subsystem: indole-3-acetate biosynthesis II

1. methionine adenosyltransferase 1 (AdoMet synthetase)
   ATP + H2O + L-methionine -> S-adenosyl-L-methionine + phosphate + diphosphate  (cytosol)
   Genes: SF2933
Subsystem: L-methionine degradation I (to L-homocysteine)

1. methionine adenosyltransferase 1 (AdoMet synthetase)
   ATP + H2O + L-methionine -> S-adenosyl-L-methionine + phosphate + diphosphate  (cytosol)
   Genes: SF2933
Subsystem: 2'-deoxymugineic acid phytosiderophore biosynthesis

1. methionine adenosyltransferase 1 (AdoMet synthetase)
   ATP + H2O + L-methionine -> S-adenosyl-L-methionine + phosphate + diphosphate  (cytosol)
   Genes: SF2933
Subsystem: ethylene biosynthesis I (plants)

1. methionine adenosyltransferase 1 (AdoMet synthetase)
   ATP + H2O + L-methionine -> S-adenosyl-L-methionine + phosphate + diphosphate  (cytosol)
   Genes: SF2933
Subsystem: S-adenosyl-L-methionine biosynthesis

1. S-adenosylmethionine decarboxylase
   S-adenosyl-L-methionine + H+ -> CO2 + S-adenosyl 3-(methylsulfanyl)propylamine  (cytosol)
   Genes: SF0117
Subsystem: spermidine biosynthesis I

1. S-adenosylmethionine decarboxylase
   S-adenosyl-L-methionine + H+ -> CO2 + S-adenosyl 3-(methylsulfanyl)propylamine  (cytosol)
   Genes: SF0117
Subsystem: spermine biosynthesis

1. serine acetyltransferase
   L-serine + acetyl-CoA -> O-acetyl-L-serine + CoA  (cytosol)
   Genes: SF3646
Subsystem: N-3-oxalyl-L-2,3-diaminopropanoate biosynthesis

1. serine acetyltransferase
   L-serine + acetyl-CoA -> O-acetyl-L-serine + CoA  (cytosol)
   Genes: SF3646
Subsystem: D-cycloserine biosynthesis

1. serine acetyltransferase
   L-serine + acetyl-CoA -> O-acetyl-L-serine + CoA  (cytosol)
   Genes: SF3646
Subsystem: L-cysteine biosynthesis I

1. putative sorbitol-6-phosphate 2-dehydrogenase
   D-sorbitol 6-phosphate + NAD+ <-> keto-D-fructose 6-phosphate + NADH + H+  (cytosol)
   Genes: (SF2728) or (SF4093)
Subsystem: D-sorbitol degradation II

1. L-glutamate 5-semialdehyde dehydratase (spontaneous)
   H+ + H2O + (S)-1-pyrroline-5-carboxylate <-> L-glutamate-5-semialdehyde  (cytosol)
Subsystem: L-proline degradation I

1. L-glutamate 5-semialdehyde dehydratase (spontaneous)
   H+ + H2O + (S)-1-pyrroline-5-carboxylate <-> L-glutamate-5-semialdehyde  (cytosol)
Subsystem: indolmycin biosynthesis

1. L-glutamate 5-semialdehyde dehydratase (spontaneous)
   H+ + H2O + (S)-1-pyrroline-5-carboxylate <-> L-glutamate-5-semialdehyde  (cytosol)
Subsystem: ethylene biosynthesis II (microbes)

1. succinyl-CoA synthetase
   succinate + CoA + ATP <-> succinyl-CoA + ADP + phosphate  (cytosol)
   Genes: (SF0568) or (SF0569)
Subsystem: pyruvate fermentation to acetate VI

1. succinate dehydrogenase, iron sulfur protein
   a ubiquinone + succinate -> an ubiquinol + fumarate  (cytosol)
   Genes: (SF0576) or (SF0573) or (SF0574)
Subsystem: succinate to cytochrome bo oxidase electron transfer

1. ATP-sulfurylase (ATP:sulfate adenylyltransferase)
   H+ + ATP + sulfate <-> adenosine 5'-phosphosulfate + diphosphate  (cytosol)
   Genes: (SF2775) or (SF2774)
Subsystem: assimilatory sulfate reduction II

1. ATP-sulfurylase (ATP:sulfate adenylyltransferase)
   H+ + ATP + sulfate <-> adenosine 5'-phosphosulfate + diphosphate  (cytosol)
   Genes: (SF2775) or (SF2774)
Subsystem: sulfite oxidation III

1. ATP-sulfurylase (ATP:sulfate adenylyltransferase)
   H+ + ATP + sulfate <-> adenosine 5'-phosphosulfate + diphosphate  (cytosol)
   Genes: (SF2775) or (SF2774)
2. sulfite reductase (NADPH), flavoprotein beta subunit
   sulfite + 3 NADPH + 5 H+ -> hydrogen sulfide + 3 H2O + 3 NADP+  (cytosol)
   Genes: SF2780
Subsystem: assimilatory sulfate reduction III

1. putative tagatose 6-phosphate kinase 2
   D-tagatofuranose 6-phosphate + ATP -> H+ + D-tagatofuranose 1,6-bisphosphate + ADP  (cytosol)
   Genes: (SF2157) or (SF3167)
2. tagatose-bisphosphate aldolase 1
   D-tagatofuranose 1,6-bisphosphate -> glycerone phosphate + D-glyceraldehyde 3-phosphate  (cytosol)
   Genes: SF2158
Subsystem: lactose and galactose degradation I

1. thiamin-monophosphate kinase
   thiamine phosphate + ATP -> thiamine diphosphate + ADP  (cytosol)
   Genes: SF0354
Subsystem: thiamine salvage I

1. thiamin-monophosphate kinase
   thiamine phosphate + ATP -> thiamine diphosphate + ADP  (cytosol)
   Genes: SF0354
Subsystem: thiamine diphosphate biosynthesis I (E. coli)

1. thiamin-monophosphate kinase
   thiamine phosphate + ATP -> thiamine diphosphate + ADP  (cytosol)
   Genes: SF0354
Subsystem: thiamine diphosphate biosynthesis II (Bacillus)

1. thiamin-monophosphate kinase
   thiamine phosphate + ATP -> thiamine diphosphate + ADP  (cytosol)
   Genes: SF0354
2. 4-methyl-5(b-hydroxyethyl)-thiazole monophosphate biosynthesis (ThiJ) protein
   ATP + 5-(2-hydroxyethyl)-4-methylthiazole -> H+ + ADP + 4-methyl-5-(2-phosphooxyethyl)thiazole  (cytosol)
   Genes: (SF2166) or (SF0361)
Subsystem: thiamine salvage II

1. acyl-CoA thioesterase II
   a 2,3,4-saturated fatty acyl CoA + H2O -> a 2,3,4-saturated fatty acid + CoA + H+  (cytosol)
   Genes: SF0397
Subsystem: acyl-CoA hydrolysis

1. thioredoxin reductase
   an oxidized thioredoxin + NADPH + H+ -> a reduced thioredoxin + NADP+  (cytosol)
   Genes: SF0847
Subsystem: thioredoxin pathway

1. threonine deaminase (dehydratase)
   L-threonine -> ammonium + 2-oxobutanoate  (cytosol)
   Genes: (SF3847) or (SF3157)
Subsystem: L-threonine degradation V

1. threonine dehydrogenase
   L-threonine + NAD+ -> L-2-amino-3-oxobutanoate + NADH + H+  (cytosol)
   Genes: SF3656
2. L-2-amino-3-oxobutanoate decarboxylation (spontaneous)
   L-2-amino-3-oxobutanoate + H+ -> aminoacetone + CO2  (cytosol)
Subsystem: aminopropanol phosphate biosynthesis II

1. threonine dehydrogenase
   L-threonine + NAD+ -> L-2-amino-3-oxobutanoate + NADH + H+  (cytosol)
   Genes: SF3656
2. L-2-amino-3-oxobutanoate decarboxylation (spontaneous)
   L-2-amino-3-oxobutanoate + H+ -> aminoacetone + CO2  (cytosol)
Subsystem: L-threonine degradation III (to methylglyoxal)

1. pyridine nucleotide transhydrogenase
   NADPH [cytosol] + NAD+ [cytosol] + H+ [cytosol] <-> NADP+ [cytosol] + NADH [cytosol] + H+ [extracellular]
   Genes: (SF1623) or (SF1624)
Subsystem: NAD phosphorylation and dephosphorylation

1. pyridine nucleotide transhydrogenase
   NADPH [cytosol] + NAD+ [cytosol] + H+ [cytosol] <-> NADP+ [cytosol] + NADH [cytosol] + H+ [extracellular]
   Genes: (SF1623) or (SF1624)
Subsystem: NAD phosphorylation and transhydrogenation

1. trehalose-6-phosphate phophatase
   α,α-trehalose 6-phosphate + H2O -> α,α-trehalose + phosphate  (cytosol)
   Genes: SF1944
Subsystem: trehalose biosynthesis I

1. trehalose-6-phosphate phophatase
   α,α-trehalose 6-phosphate + H2O -> α,α-trehalose + phosphate  (cytosol)
   Genes: SF1944
Subsystem: trehalose biosynthesis II

1. trehalose-6-phosphate phophatase
   α,α-trehalose 6-phosphate + H2O -> α,α-trehalose + phosphate  (cytosol)
   Genes: SF1944
Subsystem: trehalose biosynthesis III

1. triosephosphate isomerase
   D-glyceraldehyde 3-phosphate <-> glycerone phosphate  (cytosol)
   Genes: SF3997
Subsystem: sucrose degradation V (sucrose alpha-glucosidase)

1. aspartate aminotransferase
   L-tryptophan + 2-oxoglutarate <-> (indol-3-yl)pyruvate + L-glutamate  (cytosol)
   Genes: SF0925
Subsystem: L-tryptophan degradation XIII (Stickland reaction)

1. aspartate aminotransferase
   L-tryptophan + 2-oxoglutarate <-> (indol-3-yl)pyruvate + L-glutamate  (cytosol)
   Genes: SF0925
Subsystem: indole-3-acetate biosynthesis VI (bacteria)

1. aspartate aminotransferase
   L-tryptophan + 2-oxoglutarate <-> (indol-3-yl)pyruvate + L-glutamate  (cytosol)
   Genes: SF0925
Subsystem: L-tryptophan degradation IV (via indole-3-lactate)

1. aspartate aminotransferase
   L-tryptophan + 2-oxoglutarate <-> (indol-3-yl)pyruvate + L-glutamate  (cytosol)
   Genes: SF0925
Subsystem: L-tryptophan degradation VIII (to tryptophol)

1. aspartate aminotransferase
   L-tyrosine + 2-oxoglutarate <-> 3-(4-hydroxyphenyl)pyruvate + L-glutamate  (cytosol)
   Genes: (SF0925) or (SF4151)
Subsystem: L-tyrosine degradation V (Stickland reaction)

1. aspartate aminotransferase
   L-tyrosine + 2-oxoglutarate <-> 3-(4-hydroxyphenyl)pyruvate + L-glutamate  (cytosol)
   Genes: (SF0925) or (SF4151)
Subsystem: L-tyrosine degradation III

1. aspartate aminotransferase
   L-tyrosine + 2-oxoglutarate <-> 3-(4-hydroxyphenyl)pyruvate + L-glutamate  (cytosol)
   Genes: (SF0925) or (SF4151)
Subsystem: rosmarinic acid biosynthesis I

1. aspartate aminotransferase
   L-tyrosine + 2-oxoglutarate <-> 3-(4-hydroxyphenyl)pyruvate + L-glutamate  (cytosol)
   Genes: (SF0925) or (SF4151)
Subsystem: (S)-reticuline biosynthesis I

1. aspartate aminotransferase
   L-tyrosine + 2-oxoglutarate <-> 3-(4-hydroxyphenyl)pyruvate + L-glutamate  (cytosol)
   Genes: (SF0925) or (SF4151)
Subsystem: L-tyrosine degradation I

1. aspartate aminotransferase
   L-tyrosine + 2-oxoglutarate <-> 3-(4-hydroxyphenyl)pyruvate + L-glutamate  (cytosol)
   Genes: (SF0925) or (SF4151)
Subsystem: 4-hydroxyphenylpyruvate biosynthesis

1. aspartate aminotransferase
   L-tyrosine + 2-oxoglutarate <-> 3-(4-hydroxyphenyl)pyruvate + L-glutamate  (cytosol)
   Genes: (SF0925) or (SF4151)
Subsystem: L-tyrosine degradation IV (to 4-methylphenol)

1. aspartate aminotransferase
   L-tyrosine + 2-oxoglutarate <-> 3-(4-hydroxyphenyl)pyruvate + L-glutamate  (cytosol)
   Genes: (SF0925) or (SF4151)
Subsystem: L-tyrosine degradation II

1. aspartate aminotransferase
   L-tyrosine + 2-oxoglutarate <-> 3-(4-hydroxyphenyl)pyruvate + L-glutamate  (cytosol)
   Genes: (SF0925) or (SF4151)
Subsystem: atromentin biosynthesis

1. aspartate aminotransferase
   L-tyrosine + 2-oxoglutarate <-> 3-(4-hydroxyphenyl)pyruvate + L-glutamate  (cytosol)
   Genes: (SF0925) or (SF4151)
Subsystem: 4-hydroxybenzoate biosynthesis I (eukaryotes)

1. UDP-galactose-4-epimerase
   UDP-α-D-glucose <-> UDP-α-D-galactose  (cytosol)
   Genes: SF0545
Subsystem: colanic acid building blocks biosynthesis

1. UDP-galactose-4-epimerase
   UDP-α-D-glucose <-> UDP-α-D-galactose  (cytosol)
   Genes: SF0545
Subsystem: superpathway of UDP-glucose-derived O-antigen building blocks biosynthesis

1. UDP-galactose-4-epimerase
   UDP-α-D-glucose <-> UDP-α-D-galactose  (cytosol)
   Genes: SF0545
Subsystem: UDP-alpha-D-galactose biosynthesis

1. UDP-galactose-4-epimerase
   UDP-α-D-glucose <-> UDP-α-D-galactose  (cytosol)
   Genes: SF0545
Subsystem: mycolyl-arabinogalactan-peptidoglycan complex biosynthesis

1. UDP-N-acetyl-D-mannosaminuronic acid dehydrogenase
   UDP-N-acetyl-α-D-mannosamine + 2 NAD+ + H2O -> UDP-N-acetyl-α-D-mannosaminuronate + 2 NADH + 3 H+  (cytosol)
   Genes: SF3861
Subsystem: UDP-N-acetyl-alpha-D-mannosaminouronate biosynthesis

1. uracil phosphoribosyltransferase
   5-phospho-α-D-ribose 1-diphosphate + uracil -> diphosphate + UMP  (cytosol)
   Genes: SF2542
Subsystem: pyrimidine nucleobases salvage I

1. uroporphyrinogen decarboxylase
   uroporphyrinogen-III + 4 H+ -> coproporphyrinogen III + 4 CO2  (cytosol)
   Genes: SF4069
Subsystem: heme b biosynthesis IV (Gram-positive bacteria)

1. purine-nucleoside phosphorylase
   xanthosine + phosphate -> xanthine + α-D-ribose-1-phosphate  (cytosol)
   Genes: SF4416
Subsystem: xanthine and xanthosine salvage

1. xylulokinase
   D-xylulose + ATP -> H+ + D-xylulose 5-phosphate + ADP  (cytosol)
   Genes: SF3608
Subsystem: xylitol degradation

1. xylulokinase
   D-xylulose + ATP -> H+ + D-xylulose 5-phosphate + ADP  (cytosol)
   Genes: SF3608
Subsystem: D-arabitol degradation

1. xylulokinase
   D-xylulose + ATP -> H+ + D-xylulose 5-phosphate + ADP  (cytosol)
   Genes: SF3608
Subsystem: D-xylose degradation I